Biotin metabolism in Thermodesulfatator indicus (strain DSM 15286 / JCM 11887 / CIR29812)
Subsystem of Path2Models BMID000000141076, a genome-scale metabolic model of Thermodesulfatator indicus (strain DSM 15286 / JCM 11887 / CIR29812). It holds 16 reactions and 15 genes.
The model assigns no subsystems; reactions are grouped by the KEGG pathway of their KEGG reaction, so a group may be only a fragment of its pathway. Arrows are two-way because the pipeline did not curate directions.

reaction | equation | compartment | EC | gene rule | PMID
Biotinyl-5'-AMP:apo-[carboxylase] ligase (AMP-forming) | H(+) + AMP + Holo-[carboxylase] <=> biotinyl-5'-AMP + Apo-[carboxylase] | intracellular | 6.3.4.10, 6.3.4.11, 6.3.4.15, 6.3.4.9 | Thein_0948 or Thein_1909 | -
biotin:CoA ligase (AMP-forming) | H(+) + ATP + biotin <=> diphosphate(3-) + biotinyl-5'-AMP | intracellular | 6.2.1.11, 6.3.4.10, 6.3.4.11, 6.3.4.15, 6.3.4.9 | Thein_0948 or Thein_1909 | -
6-Carboxyhyxanoate:CoA ligase (AMP-forming) | diphosphate(3-) + AMP + pimeloyl-CoA(5-) <=> CoA + pimelate(2-) + ATP | intracellular | 6.2.1.14 | MetaCyc_GI6G_28_MONOMER | -
7,8-Diaminononanoate:carbon-dioxide cyclo-ligase | 3 H(+) + dethiobiotin(1-) + ADP + phosphate <=> 7,8-diaminononanoate cation + CO(2) + ATP | intracellular | 6.3.3.3 | Thein_2101 or MetaCyc_GI6G_2157_MONOMER | -
6-Carboxyhexanoyl-CoA:L-alanine C-carboxyhexanoyltransferase (decarboxylating) | H(+) + L-alanine zwitterion + pimeloyl-CoA(5-) <=> 8-amino-7-oxononanoic acid zwitterion + CoA + CO(2) | intracellular | 2.3.1.47 | Thein_0028 or MetaCyc_GI6G_28_MONOMER | -
S-Adenosyl-L-methionine:8-amino-7-oxononanoate aminotransferase | 8-amino-7-oxononanoic acid zwitterion + S-adenosyl-L-methionine <=> 7,8-diaminononanoate cation + S-adenosyl-4-methylthio-2-oxobutanoate | intracellular | 2.6.1.62 | Thein_0029 or MetaCyc_GI6G_29_MONOMER | -
RXN-11484.c | 8-amino-7-oxononanoic acid zwitterion + CO(2) + holo-[acyl-carrier protein] <=> Pimelyl-[acyl-carrier protein] + L-alanine zwitterion | intracellular | 2.3.1.47 | Thein_0028 | -
pimelyl-[acyl-carrier protein] methyl ester hydrolase | Pimelyl-[acyl-carrier protein] + methanol <=> Pimelyl-[acyl-carrier protein] methyl ester + H2O | intracellular | 3.1.1.85 | Thein_2103 | -
glutaryl-[acp]-methyl-ester:malonyl-[acyl-carrier protein] C-acyltransferase (decarboxylating) | CO(2) + holo-[acyl-carrier protein] + 3-Ketopimeloyl-[acp] methyl ester <=> carboxyacetyl-[acyl-carrier protein] + Glutaryl-[acp] methyl ester | intracellular | 2.3.1.179, 2.3.1.41 | Thein_0379 | -
S-adenosyl-L-methionine:malonyl-CoA O-methyltransferase | H(+) + S-adenosyl-L-homocysteine + Malonyl-[acp] methyl ester <=> S-adenosyl-L-methionine + carboxyacetyl-[acyl-carrier protein] | intracellular | 2.1.1.197 | Thein_2102 | -
dethiobiotin:sulfur sulfurtransferase | 2 H(+) + dethiobiotin(1-) + 2 S-adenosyl-L-methionine + 2 e(-) + a sulfur acceptor <=> biotin + 2 5'-deoxyadenosine + 2 L-methionine zwitterion | intracellular | 2.8.1.6 | Thein_0031 or Thein_0500 | -
malonyl-[acyl-carrier protein]-methyl-ester:malonyl-[acyl-carrier protein] C-acyltransferase | CO(2) + holo-[acyl-carrier protein] + 3-Ketoglutaryl-[acp] methyl ester <=> carboxyacetyl-[acyl-carrier protein] + Malonyl-[acp] methyl ester | intracellular | 2.3.1.179, 2.3.1.41 | Thein_0379 | -
3-hydroxyglutaryl-[acp]-methyl-ester:NADP+ oxidoreductase | H(+) + NADPH + 3-Ketoglutaryl-[acp] methyl ester <=> NADP(+) + 3-Hydroxyglutaryl-[acp] methyl ester | intracellular | 1.1.1.100 | Thein_0375 | -
3-hydroxyglutaryl-[acp]-methyl-ester hydro-lyase | H2O + Enoylglutaryl-[acp] methyl ester <=> 3-Hydroxyglutaryl-[acp] methyl ester | intracellular | 4.2.1.59 | Thein_1518 | -
3-hydroxypimeloyl-[acp]-methyl-ester:NADP+ oxidoreductase | H(+) + NADPH + 3-Ketopimeloyl-[acp] methyl ester <=> NADP(+) + 3-Hydroxypimeloyl-[acp] methyl ester | intracellular | 1.1.1.100 | Thein_0375 | -
3-hydroxypimeloyl-[acp]-methyl-ester hydro-lyase | H2O + Enoylpimeloyl-[acp] methyl ester <=> 3-Hydroxypimeloyl-[acp] methyl ester | intracellular | 4.2.1.59 | Thein_1518 | -